De Novo Triacylglycerol Biosynthesis TG(a-25:0/a-15:0/16:0) (PW164947)

Organism: Bos taurus
Category: Metabolic
Propagated by homology from PW040050

Reactions among these elements
1. Dihydroxyacetone phosphate + NADH => Glycerol 3-phosphate + NAD; enzyme: Glycerol-3-phosphate dehydrogenase [NAD(+)], cytoplasmic (GPD1)
2. Anteisopentacosanoyl-CoA + Glycerol 3-phosphate => Coenzyme A + LysoPA(a-25:0/0:0); enzyme: Glycerol-3-phosphate acyltransferase (GNPAT)
3. LysoPA(a-25:0/0:0) + Anteisopentadecanoyl-CoA => Coenzyme A + PA(a-25:0/a-15:0); enzyme: 1-Acyl-sn-glycerol-3-phosphate acyltransferase (AGPAT1)
4. PA(a-25:0/a-15:0) + Water => DG(a-25:0/a-15:0/0:0) + Phosphate; enzyme: Phosphatidate phosphatase

Proteins
Glycerol-3-phosphate dehydrogenase [NAD(+)], cytoplasmic (GPD1, Q5EA88)

Metabolites
Anteisopentacosanoyl-CoA; Anteisopentadecanoyl-CoA; Coenzyme A; DG(a-25:0/a-15:0/0:0); Dihydroxyacetone phosphate; Glycerol 3-phosphate; Hydrogen Ion; LysoPA(a-25:0/0:0); NAD; NADH; PA(a-25:0/a-15:0); Phosphate; TG(a-25:0/a-15:0/16:0); Water

Summary
A triglyceride (TG, triacylglycerol, TAG, or triacylglyceride) is an ester derived from glycerol and three fatty acids. Triglycerides are the main constituents of body fat in humans and other animals, as well as vegetable fat. They are also present in the blood to enable the bidirectional transference of adipose fat and blood glucose from the liver, and are a major component of human skin oils. (Wikipedia) De novo biosynthesis of triglycerides is also known as the phosphatidic acid pathway, and it is mainly associated with the liver and adipose tissue. All membrane-localized enzymes are coloured dark green in the image. First, dihydroxyacetone phosphate (or glycerone phosphate) from glycolysis is used by the cytosolic enzyme glycerol-3-phosphate dehydrogenase [NAD(+)] to synthesize sn-glycerol 3-phosphate. Second, the mitochondrial outer membrane enzyme glycerol-3-phosphate acyltransferase esterifies an acyl-group to the sn-1 position of sn-glycerol 3-phosphate to form 1-acyl-sn-glycerol 3-phosphate (lysophosphatidic acid or LPA). The next three steps are localized to the endoplasmic reticulum membrane. The enzyme 1-acyl-sn-glycerol-3-phosphate acyltransferase converts LPA into phosphatidic acid (1,2-diacyl-sn-glycerol 3-phosphate) by esterifying an acyl-group to the sn-2 position of the glycerol backbone. Next, magnesium-dependent phosphatidate phosphatase catalyzes the conversion of phosphatidic acid into diacylglycerol. Last, the enzyme diacylglycerol O-acyltransferase synthesizes triacylglycerol from diacylglycerol and a fatty acyl-CoA.